Path2Models BMID000000141284: Tropane, piperidine and pyridine alkaloid biosynthesis
Organism: Dehalococcoides sp. (strain BAV1)
3 reactions and 2 genes.
The model assigns no subsystems; reactions are grouped by the KEGG pathway of their KEGG reaction, so a group may be only a fragment of its pathway. Arrows are two-way because the pipeline did not curate directions.

- 2-oxoglutarate + L-phenylalanine ⇌ keto-phenylpyruvate + L-glutamate in the intracellular. L-Phenylalanine:2-oxoglutarate aminotransferase (EC 2.6.1.1, 2.6.1.24, 2.6.1.42, 2.6.1.5, 2.6.1.57, 2.6.1.58, 2.6.1.60, 2.6.1.7, 2.6.1.9), encoded by DehaBAV1_0762 or MetaCyc_GH6D_584_MONOMER.
- pyruvate + L-phenylalanine ⇌ keto-phenylpyruvate + L-alanine zwitterion in the intracellular. L-phenylalanine:pyruvate aminotransferase (EC 2.6.1.58), encoded by DehaBAV1_0762.
- H(+) + H2O + L-1-piperideine-6-carboxylate ⇌ allysine zwitterion in the intracellular. (S)-2-Amino-6-oxohexanoate hydro-lyase (spontaneous) (EC 1.4.1.18), no gene assigned.

Genes: DehaBAV1_0762, MetaCyc_GH6D_584_MONOMER